Valine, leucine and isoleucine degradation - Rickettsia prowazekii Rp22
KEGG pathway rpq00280
Organism: Rickettsia prowazekii Rp22 (Prokaryotes > Bacteria > Alphaproteobacteria > Rickettsia)
Derived from the reference map by orthology, which does not show that the pathway is active here.
Class: Metabolism > Amino acid metabolism

Reactions
- L-Leucine <=> 4-Methyl-2-oxopentanoate. L-Leucine + 2-Oxoglutarate <=> 4-Methyl-2-oxopentanoate + L-Glutamate (R01090, EC 2.6.1.42). Catalysed by branched-chain amino acid aminotransferase: ilvE (rpr22_CDS418).
- Enzyme N6-(dihydrolipoyl)lysine => Enzyme N6-(lipoyl)lysine. Enzyme N6-(dihydrolipoyl)lysine + NAD+ <=> Enzyme N6-(lipoyl)lysine + NADH + H+ (R07618, EC 1.8.1.4). Catalysed by dihydrolipoyl dehydrogenase: lpdA1 (rpr22_CDS786), lpdA2 (rpr22_CDS450).
- Propanoyl-CoA => (S)-Methylmalonyl-CoA. ATP + Propanoyl-CoA + HCO3- <=> ADP + Orthophosphate + (S)-Methylmalonyl-CoA (R01859, EC 6.4.1.3). Catalysed by propionyl-CoA carboxylase alpha subunit: accC (rpr22_CDS596); propionyl-CoA carboxylase beta subunit: pccB (rpr22_CDS597).
- 2-Methylbut-2-enoyl-CoA => (2S,3S)-3-Hydroxy-2-methylbutanoyl-CoA. (2S,3S)-3-Hydroxy-2-methylbutanoyl-CoA <=> 2-Methylbut-2-enoyl-CoA + H2O (R04204, EC 4.2.1.17). Catalysed by 3-hydroxyacyl-CoA dehydrogenase / enoyl-CoA hydratase / 3-hydroxybutyryl-CoA epimerase: fadB (rpr22_CDS537).
- (2S,3S)-3-Hydroxy-2-methylbutanoyl-CoA <=> 2-Methylacetoacetyl-CoA. (2S,3S)-3-Hydroxy-2-methylbutanoyl-CoA + NAD+ <=> 2-Methylacetoacetyl-CoA + NADH + H+ (R04203, EC 1.1.1.35). Catalysed by 3-hydroxyacyl-CoA dehydrogenase / enoyl-CoA hydratase / 3-hydroxybutyryl-CoA epimerase: fadB.
- Acetyl-CoA <=> Acetoacetyl-CoA. 2 Acetyl-CoA <=> CoA + Acetoacetyl-CoA (R00238, EC 2.3.1.9). Catalysed by acetyl-CoA C-acetyltransferase: paaJ (rpr22_CDS717).
- 2-Methylprop-2-enoyl-CoA => (S)-3-Hydroxyisobutyryl-CoA. 2-Methylprop-2-enoyl-CoA + H2O <=> (S)-3-Hydroxyisobutyryl-CoA (R04224, EC 4.2.1.17). Catalysed by 3-hydroxyacyl-CoA dehydrogenase / enoyl-CoA hydratase / 3-hydroxybutyryl-CoA epimerase: fadB.
- 3-Methylcrotonyl-CoA <=> 3-Hydroxyisovaleryl-CoA. 3-Hydroxyisovaleryl-CoA <=> 3-Methylcrotonyl-CoA + H2O (R04137, EC 4.2.1.17). Catalysed by 3-hydroxyacyl-CoA dehydrogenase / enoyl-CoA hydratase / 3-hydroxybutyryl-CoA epimerase: fadB.
- L-Valine <=> 3-Methyl-2-oxobutanoic acid. L-Valine + 2-Oxoglutarate <=> 3-Methyl-2-oxobutanoic acid + L-Glutamate (R01214, EC 2.6.1.42). Catalysed by branched-chain amino acid aminotransferase: ilvE.
- L-Isoleucine <=> (S)-3-Methyl-2-oxopentanoic acid. L-Isoleucine + 2-Oxoglutarate <=> (S)-3-Methyl-2-oxopentanoic acid + L-Glutamate (R02199, EC 2.6.1.42). Catalysed by branched-chain amino acid aminotransferase: ilvE.
